One subsystem of AGORA2 Lachnoclostridium nov ERR1022305, a genome-scale metabolic model of Lachnoclostridium nov ERR1022305, version 2.01: 10 reactions and 14 genes.
Reactions are grouped by the subsystem they have in other AGORA2 strains.

1. 3-deoxy-D-arabino-heptulosonate 7-phosphate synthetase, EC 4.1.2.15
   D-Erythrose 4-phosphate + Water + Phosphoenolpyruvate -> 2-Dehydro-3-deoxy-D-arabino-heptonate 7-phosphate + hydrogenphosphate  (cytoplasm)
   Genes: ERR1022305.contigs.RAST.CDS.346 and unknown gene and ERR1022305.contigs.RAST.CDS.2624

2. 3-dehydroquinate synthase, EC 4.2.3.4
   2-Dehydro-3-deoxy-D-arabino-heptonate 7-phosphate -> 3-Dehydroquinate + hydrogenphosphate  (cytoplasm)
   Genes: ERR1022305.contigs.RAST.CDS.345

3. 3-dehydroquinate dehydratase, irreversible, EC 4.2.1.10
   3-Dehydroquinate -> 3-Dehydroshikimate + Water  (cytoplasm)
   Genes: ERR1022305.contigs.RAST.CDS.2354

4. shikimate dehydrogenase, EC 1.1.1.25
   3-Dehydroshikimate + proton + Nicotinamide adenine dinucleotide phosphate - reduced <-> Nicotinamide adenine dinucleotide phosphate + Shikimate  (cytoplasm)
   Genes: ERR1022305.contigs.RAST.CDS.1205 or ERR1022305.contigs.RAST.CDS.344

5. shikimate kinase, EC 2.7.1.71
   ATP + Shikimate -> ADP + proton + Shikimate 5-phosphate  (cytoplasm)
   Genes: ERR1022305.contigs.RAST.CDS.1307 or ERR1022305.contigs.RAST.CDS.399

6. 3-phosphoshikimate 1-carboxyvinyltransferase, EC 2.5.1.19
   Phosphoenolpyruvate + Shikimate 5-phosphate <-> 5-O-(1-Carboxyvinyl)-3-phosphoshikimate + hydrogenphosphate  (cytoplasm)
   Genes: ERR1022305.contigs.RAST.CDS.1976

7. chorismate synthase, EC 4.2.3.5
   5-O-(1-Carboxyvinyl)-3-phosphoshikimate -> chorismate + hydrogenphosphate  (cytoplasm)
   Genes: ERR1022305.contigs.RAST.CDS.2807

8. L-arogenate:2-oxoglutarate aminotransferase, EC 2.6.1.57
   L-Arogenate + Oxaloacetate <-> L-aspartate + Prephenate  (cytoplasm)
   Genes: ERR1022305.contigs.RAST.CDS.1511 or ERR1022305.contigs.RAST.CDS.1184

9. prephenate dehydratase, EC 4.2.1.51
   proton + Prephenate -> Carbon dioxide + Water + keto-phenylpyruvate  (cytoplasm)
   Genes: ERR1022305.contigs.RAST.CDS.2835

10. Phenylalanine Transaminase, EC 2.6.1.1, 2.6.1.42, 2.6.1.5, 2.6.1.57, 2.6.1.58, 2.6.1.9
   2-Oxoglutarate + L-phenylalanine <-> L-glutamate + keto-phenylpyruvate  (cytoplasm)
   Genes: ERR1022305.contigs.RAST.CDS.1511 or (ERR1022305.contigs.RAST.CDS.1184 and ERR1022305.contigs.RAST.CDS.1512)

Subsystem: Phenylalanine metabolism